Exchange/demand reaction in Leuconostoc mesenteroides
Subsystem of Leuconostoc_mesenteroides_subsp_cremoris_ATCC_19254 (opencobra/cobratoolbox), a genome-scale metabolic model of Leuconostoc mesenteroides. It holds 111 reactions and 113 genes.

1. DM atp(c) (DM_atp_c_)
   H2O + ATP => H+ + phosphate + ADP  (cytosol)

2. DNA replication (dreplication)
   => DNA replication  (cytosol)
   Genes: (586220.3.peg.1009 and 586220.3.peg.1178 and 586220.3.peg.1455 and 586220.3.peg.1460 and 586220.3.peg.1587 and 586220.3.peg.1588 and 586220.3.peg.1591 and 586220.3.peg.1592 and 586220.3.peg.207 and 586220.3.peg.208 and 586220.3.peg.24 and 586220.3.peg.336 and 586220.3.peg.404 and 586220.3.peg.428 and 586220.3.peg.43 and 586220.3.peg.51 and 586220.3.peg.52 and 586220.3.peg.636 and 586220.3.peg.638 and 586220.3.peg.674 and 586220.3.peg.952) or (586220.3.peg.1178 and 586220.3.peg.1455 and 586220.3.peg.1460 and 586220.3.peg.1587 and 586220.3.peg.1588 and 586220.3.peg.1591 and 586220.3.peg.1592 and 586220.3.peg.207 and 586220.3.peg.208 and 586220.3.peg.24 and 586220.3.peg.336 and 586220.3.peg.404 and 586220.3.peg.428 and 586220.3.peg.43 and 586220.3.peg.51 and 586220.3.peg.52 and 586220.3.peg.636 and 586220.3.peg.638 and 586220.3.peg.674 and 586220.3.peg.923 and 586220.3.peg.952)

3. Protein biosynthesis (pbiosynthesis)
   => Protein biosynthesis  (cytosol)
   Genes: 586220.3.peg.1010 and 586220.3.peg.1036 and 586220.3.peg.1061 and 586220.3.peg.1088 and 586220.3.peg.1177 and 586220.3.peg.1179 and 586220.3.peg.1181 and 586220.3.peg.1193 and 586220.3.peg.1206 and 586220.3.peg.1414 and 586220.3.peg.1436 and 586220.3.peg.1464 and 586220.3.peg.1465 and 586220.3.peg.1466 and 586220.3.peg.1470 and 586220.3.peg.1511 and 586220.3.peg.1512 and 586220.3.peg.1520 and 586220.3.peg.1522 and 586220.3.peg.1523 and 586220.3.peg.1524 and 586220.3.peg.1528 and 586220.3.peg.1529 and 586220.3.peg.1530 and 586220.3.peg.1531 and 586220.3.peg.1532 and 586220.3.peg.1533 and 586220.3.peg.1534 and 586220.3.peg.1535 and 586220.3.peg.1536 and 586220.3.peg.1537 and 586220.3.peg.1538 and 586220.3.peg.1539 and 586220.3.peg.1540 and 586220.3.peg.1541 and 586220.3.peg.1542 and 586220.3.peg.1543 and 586220.3.peg.1544 and 586220.3.peg.1545 and 586220.3.peg.1546 and 586220.3.peg.1547 and 586220.3.peg.1554 and 586220.3.peg.1555 and 586220.3.peg.1560 and 586220.3.peg.1602 and 586220.3.peg.1640 and 586220.3.peg.1641 and 586220.3.peg.204 and 586220.3.peg.205 and 586220.3.peg.225 and 586220.3.peg.261 and 586220.3.peg.262 and 586220.3.peg.267 and 586220.3.peg.305 and 586220.3.peg.307 and 586220.3.peg.326 and 586220.3.peg.335 and 586220.3.peg.420 and 586220.3.peg.421 and 586220.3.peg.422 and 586220.3.peg.423 and 586220.3.peg.424 and 586220.3.peg.538 and 586220.3.peg.539 and 586220.3.peg.545 and 586220.3.peg.558 and 586220.3.peg.57 and 586220.3.peg.595 and 586220.3.peg.63 and 586220.3.peg.64 and 586220.3.peg.648 and 586220.3.peg.764 and 586220.3.peg.766 and 586220.3.peg.767 and 586220.3.peg.79 and 586220.3.peg.80 and 586220.3.peg.807 and 586220.3.peg.811

4. RNA transcription (rtranscription)
   => RNA transcription  (cytosol)
   Genes: (586220.3.peg.1039 and 586220.3.peg.1282 and 586220.3.peg.1283 and 586220.3.peg.1521 and 586220.3.peg.1603 and 586220.3.peg.1734 and 586220.3.peg.202 and 586220.3.peg.23 and 586220.3.peg.298 and 586220.3.peg.405 and 586220.3.peg.879 and 586220.3.peg.942) or (586220.3.peg.1039 and 586220.3.peg.1282 and 586220.3.peg.1283 and 586220.3.peg.1521 and 586220.3.peg.1603 and 586220.3.peg.202 and 586220.3.peg.23 and 586220.3.peg.298 and 586220.3.peg.405 and 586220.3.peg.879 and 586220.3.peg.880 and 586220.3.peg.942)

Boundary reactions, cytosol, both ways: 4,5-dihydroxy-2,3-pentanedione.

Boundary reactions, cytosol, leaves the system: teichuronic acid (GlcA + GalNac, 45 repeating unit); Thiamine diphosphate; Produced biomass.

Boundary reactions, extracellular space, both ways: 4-hydroxybenzoate; acetate; L-alanine; L-argininium(1+); L-asparagine; L-aspartate(1-); Biotin; calcium(2+); L-cysteinylglycine; Citrate; Chloride; Co2+; Cu2+; L-cysteine; ethanol; Fe2+; Fe3+; Folate; Formate; D-Galactose; D-glucose; L-glutamine; L-glutamate(1-); Glycine; Glycerol; proton; Water; L-histidine; Hypoxanthine; L-isoleucine; potassium; L-leucine; L-lysinium(1+); Maltose; L-methionine; magnesium; Mn2+; Sodium; Nicotinate; NMN; L-phenylalanine; hydrogenphosphate; (R)-Pantothenate; L-proline; Putrescine; Pyridoxal; Riboflavin; sulfate; Spermidine; Sucrose; Thiamin; L-threonine; L-tyrosine; uracil; L-valine; aldehydo-D-xylose; Zinc.

Boundary reactions, extracellular space, leaves the system: acetaldehyde; L-alanyl-L-aspartate; L-alanyl-L-glutamine; L-alanyl-L-glutamate; L-alanylglycine; L-alanyl-L-histidine; L-alanyl-L-leucine; L-alanyl-L-threonine; L-arabinose; Arsenobetaine; Cadmium; carbon dioxide; crotonobetaine; Fumarate; gamma-butyrobetaine; D-gluconate; Glycyl-L-asparagine; Glycyl-L-aspartate; glycine betaine; Gly-Cys; Glycyl-L-glutamine; Glycyl-L-glutamate; Glycylleucine; Glycyl-L-methionine; Glycylphenylalanine; Glycylproline; Glycyl-L-tyrosine; Hydrogen; Hg2+; indole-3-acetate; (R)-lactate; (S)-lactate; (S)-malate(2-); D-Mannose; mannotriose (beta-1,4); D-Methionine; L-methionyl-L-alanine; L-methionine-R-sulfoxide; L-Methionine Sulfoxide; Ammonium; nickel; O2; Lead; Stachyose; Trehalose; Urea.